# Degradation of aromatic compounds - Halococcus dombrowskii
KEGG pathway hdo01220
Organism: Halococcus dombrowskii (Prokaryotes > Archaea > Methanobacteriota > Halococcus)
Projected from a reference pathway through KEGG orthologs, so not all of it need apply to this organism.
Class: Pathway map

Microorganisms are known to be capable of degrading diverse chemical substances including man-made chemicals in the environment that are mostly aromatic compounds. This diagram illustrates combination patterns of reaction modules for biodegradation of aromatic compounds, consisting of three main types of ring dihydroxylation modules, followed by meta- or ortho-cleavage modules, together with an optional preprocessing module for converting methyl group to carboxyl group on the aromatic ring.

Reactions
- Catechol => 2-Hydroxymuconate semialdehyde. Catechol + Oxygen <=> 2-Hydroxymuconate semialdehyde (R00816, EC 1.13.11.2). Catalysed by catechol 2,3-dioxygenase: MUK72_19310.
- 4-Methylcatechol => 2-Hydroxy-5-methyl-cis,cis-muconic semialdehyde. 4-Methylcatechol + Oxygen <=> 2-Hydroxy-5-methyl-cis,cis-muconic semialdehyde (R05295, EC 1.13.11.2). Catalysed by catechol 2,3-dioxygenase: MUK72_19310.
- 2-Hydroxycyclohexane-1-carbonyl-CoA => 2-Oxocyclohexane-1-carbonyl-CoA. 2-Hydroxycyclohexane-1-carbonyl-CoA + NAD+ <=> 2-Oxocyclohexane-1-carbonyl-CoA + NADH + H+ (R05582, EC 1.1.1.-). Catalysed by 2-hydroxycyclohexanecarboxyl-CoA dehydrogenase: MUK72_05695, MUK72_10055, MUK72_17270.
- 2,3-Dihydroxytoluene => 2-Hydroxy-6-keto-2,4-heptadienoate. 2,3-Dihydroxytoluene + Oxygen <=> 2-Hydroxy-6-keto-2,4-heptadienoate (R04089, EC 1.13.11.2). Catalysed by catechol 2,3-dioxygenase: MUK72_19310.
- 3-Vinylcatechol => 2-Hydroxy-6-oxoocta-2,4,7-trienoate. 3-Vinylcatechol + Oxygen <=> 2-Hydroxy-6-oxoocta-2,4,7-trienoate (R05404, EC 1.13.11.2). Catalysed by catechol 2,3-dioxygenase: MUK72_19310.
- 1-Hydroxymethylnaphthalene => 1-Naphthaldehyde. 1-Hydroxymethylnaphthalene + NAD+ <=> 1-Naphthaldehyde + NADH + H+ (R06917, EC 1.1.1.1). Catalysed by alcohol dehydrogenase: MUK72_03300, MUK72_08765.
- (2-Naphthyl)methanol => 2-Naphthaldehyde. (2-Naphthyl)methanol + NAD+ <=> 2-Naphthaldehyde + NADH + H+ (R06927, EC 1.1.1.1). Catalysed by alcohol dehydrogenase: MUK72_03300, MUK72_08765.
